Nostoc-punctiforme (paromita98/RECONSTRUCTION-OF-GENOME-SCALE-METABOLIC-MODEL): 3,6-anhydro-alpha-L-galactopyranose degradation
Organism: Nostoc punctiforme
5 reactions.

reaction | equation | compartment | EC | gene rule | PMID
ATP:2-dehydro-3-deoxy-D-gluconate 6-phosphotransferase | ATP + 2-keto-3-deoxygluconate → H+ + ADP + 2-Keto-3-deoxy-6-phosphogluconate | cytosol | 2.7.1.178, 2.7.1.45 | - | -
2-dehydro-3-deoxy-D-gluconate-6-phosphate D-glyceraldehyde-3-phosphate-lyase | 2-Keto-3-deoxy-6-phosphogluconate ⇌ Pyruvate + Glyceraldehyde3-phosphate | cytosol | 4.1.2.55, 4.1.2.14 | - | -
2-dehydro-3-deoxy-D-galactonate-6-phosphate D-glyceraldehyde-3-phosphate-lyase (pyruvate-forming) | 2-Dehydro-3-deoxy-D-galactonate 6-phosphate ⇌ Pyruvate + Glyceraldehyde3-phosphate | cytosol | 4.1.2.55, 4.1.2.14 | - | -
D-4-Hydroxy-2-oxoglutarate glyoxylate-lyase | (2R)-2-hydroxy-4-oxopentanedioate ⇌ Pyruvate + Glyoxalate | cytosol | 4.1.2.55, 4.1.2.14 | - | -
ATP:2-dehydro-3-deoxy-D-gluconate 6-phosphotransferase | ATP + 2-keto-3-deoxygluconate → H+ + ADP + 2-Dehydro-3-deoxy-D-galactonate 6-phosphate | cytosol | 2.7.1.178, 2.7.1.45 | - | -